A. balhimycina genome-scale model (Fxe/biomodels): Benzoate degradation via hydroxylation
Organism: an organism or community that the file does not name
15 reactions and 15 genes.

reaction | equation | compartment | EC | gene rule | PMID
3-oxoadipate enol-lactonase | OADIPATEEL => OADIPATE | cytoplasm | 3.1.1.24 | Contig2036.orf8 | -
3-carboxy-cis,cis-muconate cycloisomerase | BUTADIENE3C <=> C2HOFURANAC | cytoplasm | 5.5.1.2 | Contig2150.orf24 | -
acetyl-CoA acetyltransferase | COA + OADIPYLCOA => ACCOA + SUCCOA | cytoplasm | 2.3.1.16 | Contig1642.orf4 | -
acetyl-CoA acetyltransferase | COA + OADIPYLCOA => ACCOA + SUCCOA | cytoplasm | 2.3.1.16 | Contig1046.orf2 | -
acetyl-CoA acetyltransferase | COA + OADIPYLCOA => ACCOA + SUCCOA | cytoplasm | 2.3.1.16 | Contig1323.orf1 | -
acetyl-CoA acetyltransferase | COA + OADIPYLCOA => ACCOA + SUCCOA | cytoplasm | 2.3.1.16 | Contig1551.orf3 | -
acetyl-CoA acetyltransferase | COA + OADIPYLCOA => ACCOA + SUCCOA | cytoplasm | 2.3.1.16 | Contig1790.orf2 | -
acetyl-CoA acetyltransferase | COA + OADIPYLCOA => ACCOA + SUCCOA | cytoplasm | 2.3.1.16 | Contig2036.orf5 | -
acetyl-CoA acetyltransferase | COA + OADIPYLCOA => ACCOA + SUCCOA | cytoplasm | 2.3.1.16 | Contig2123.orf15 | -
acetyl-CoA acetyltransferase | COA + OADIPYLCOA => ACCOA + SUCCOA | cytoplasm | 2.3.1.16 | Contig2124.orf2 | -
acetyl-CoA acetyltransferase | COA + OADIPYLCOA => ACCOA + SUCCOA | cytoplasm | 2.3.1.16 | Contig2144.orf14 | -
catechol 1,2-dioxygenase | CAT + O2 <=> MUC | cytoplasm | 1.13.11.1 | Contig1486.orf4 | -
catechol 2,3-dioxygenase | CAT + O2 => HMUCS | cytoplasm | 1.13.11.2 | Contig2145.orf15 | -
protocatechuate 3,4-dioxygenase | O2 + THBENZOATE => PYDICARBOXYLATE | cytoplasm | 1.13.11.3 | Contig2036.orf6 | -
protocatechuate 3,4-dioxygenase | O2 + THBENZOATE => PYDICARBOXYLATE | cytoplasm | 1.13.11.3 | Contig2036.orf7 | -

Genes: Contig2036.orf8, Contig2150.orf24, Contig1642.orf4, Contig1046.orf2, Contig1323.orf1, Contig1551.orf3, Contig1790.orf2, Contig2036.orf5, Contig2123.orf15, Contig2124.orf2, Contig2144.orf14, Contig1486.orf4, Contig2145.orf15, Contig2036.orf6, Contig2036.orf7